Cysteine and methionine metabolism in Lacticaseibacillus rhamnosus
Subsystem of Lactobacillus rhamnosus strain BFE5264 (Tjmoutinho/Lactobacillus), a genome-scale metabolic model of Lacticaseibacillus rhamnosus. It holds 10 reactions and 14 genes.
The model file names no subsystems; reactions are grouped by the subsystem or pathway that their identifiers have in BiGG, VMH, KEGG or MetaCyc, so a group may be only a fragment of its pathway.

reaction | equation | compartment | EC | gene rule | PMID
acetyl-CoA:L-serine O-acetyltransferase | Acetyl-CoA + L-Serine -> CoA + O-Acetyl-L-serine | cytosol | 2.3.1.30 | 47715_._247_._peg_._1801 | -
O3-acetyl-L-serine:hydrogen-sulfide 2-amino-2-carboxyethyltransferase | H2S + O-Acetyl-L-serine -> Acetate + L-Cysteine | cytosol | 2.5.1.47, 2.5.1.65 | 47715_._247_._peg_._2784 | -
L-Cysteine hydrogen-sulfide-lyase (deaminating; pyruvate-forming) | H2O + L-Cysteine -> NH3 + Pyruvate + H+ + H2S | cytosol | 4.1.99.1, 4.4.1.1, 4.4.1.28 | (47715_._247_._peg_._1800 or 47715_._247_._peg_._2787) or 47715_._247_._peg_._41 | -
Methylthioadenosine methylthioribohydrolase | H2O + 5-Methylthioadenosine <-> Adenine + 5-Methylthio-D-ribose | cytosol | 3.2.2.16, 3.2.2.9 | 47715_._247_._peg_._496 and 47715_._247_._peg_._496 | -
S-Adenosyl-L-homocysteine homocysteinylribohydrolase | H2O + S-Adenosyl-homocysteine <-> Adenine + S-Ribosylhomocysteine | cytosol | 3.2.2.9 | 47715_._247_._peg_._496 and 47715_._247_._peg_._496 | -
5-Methyltetrahydropteroyltri-L-glutamate:L-homocysteine S-methyltransferase | Homocysteine + 5-Methyltetrahydropteroyltri-L-glutamate <-> L-Methionine + Tetrahydropteroyltri-L-glutamate | cytosol | 2.1.1.14 | 47715_._247_._peg_._2807 | -
ATP:L-methionine S-adenosyltransferase | H2O + ATP + L-Methionine -> Phosphate + PPi + S-Adenosyl-L-methionine + H+ | cytosol | 2.5.1.6 | 47715_._247_._peg_._26 | -
2-keto-4-methylthiobutyrate transamination | L-Glutamate + 4-methylthio 2-oxobutyrate <-> 2-Oxoglutarate + L-Methionine | cytosol | 2.6.1.5, 2.6.1.57 | 47715_._247_._peg_._2214 | -
3-Mercaptolactate:NAD+ oxidoreductase | NAD + 3-Mercaptolactate <-> NADH + H+ + Mercaptopyruvate | cytosol | 1.1.1.27 | 47715_._247_._peg_._1710 or 47715_._247_._peg_._1887 or 47715_._247_._peg_._2816 or 47715_._247_._peg_._519 | -
Succinyl-CoA:L-homoserine O-succinyltransferase | Succinyl-CoA + L-Homoserine -> CoA + O-Succinyl-L-homoserine | cytosol | 2.3.1.46 | 47715_._247_._peg_._2783 | -

Genes: 47715_._247_._peg_._1801, 47715_._247_._peg_._496, 47715_._247_._peg_._2784, 47715_._247_._peg_._2807, 47715_._247_._peg_._1800, 47715_._247_._peg_._2787, 47715_._247_._peg_._41, 47715_._247_._peg_._26, 47715_._247_._peg_._1710, 47715_._247_._peg_._1887, 47715_._247_._peg_._2816, 47715_._247_._peg_._519, 47715_._247_._peg_._2214, 47715_._247_._peg_._2783